One subsystem of SRR9220185.asm1 (Gibbons-Lab/2021_microbiome_course_data), a genome-scale metabolic model of an organism or community that the file does not name: 6 reactions and 1 gene.
The model file names no subsystems; reactions are grouped by the subsystem or pathway that their identifiers have in BiGG, VMH, KEGG or MetaCyc, so a group may be only a fragment of its pathway.

1. DACL
   4-aminobenzoate-glutamate + H2O + H+ <=> 4-Aminobenzoate + D-Glutamate  (cytosol)

2. Dihydropteroate synthase
   2 Amino 4 hydroxy 6 hydroxymethyl 7 8 dihydropteridine + 4-Aminobenzoate => Dihydropteroate + H2O  (cytosol)

3. Dihydrofolate:NAD+ oxidoreductase, EC 1.5.1.3
   Folate + H+ + NADH => 7,8-Dihydrofolate + NAD+  (cytosol)
   Genes: k141_95_64

4. Dihydroneopterin aldolase
   Dihydroneopterin => 2 Amino 4 hydroxy 6 hydroxymethyl 7 8 dihydropteridine + Glycolaldehyde  (cytosol)

5. 5,6,7,8-Tetrahydrofolate:NAD+ oxidoreductase, EC 1.5.1.3
   Folate + 2 H+ + 2 NADH => 2 NAD+ + 5,6,7,8-Tetrahydrofolate  (cytosol)
   Genes: k141_95_64

6. 5,6,7,8-Tetrahydrofolate:NADP+ oxidoreductase, EC 1.5.1.3
   Folate + 2 H+ + 2 NADPH => 2 NADP+ + 5,6,7,8-Tetrahydrofolate  (cytosol)
   Genes: k141_95_64

Subsystem: Folate biosynthesis